One subsystem of 29360.0 (lanl/friendlyNets), a genome-scale metabolic model of Cellulosilyticum lentocellum: 17 reactions and 30 genes.
The model file names no subsystems; reactions are grouped by the subsystem or pathway that their identifiers have in BiGG, VMH, KEGG or MetaCyc, so a group may be only a fragment of its pathway.

1. ATP:oxaloacetate carboxy-lyase (transphosphorylating;phosphoenolpyruvate-forming), EC 4.1.1.49
   Oxaloacetate + ATP => CO2 + Phosphoenolpyruvate + ADP  (cytosol)
   Genes: ADZ82351.1

2. 2-phospho-D-glycerate hydro-lyase (phosphoenolpyruvate-forming), EC 4.2.1.11
   2-Phospho-D-glycerate <=> H2O + Phosphoenolpyruvate  (cytosol)
   Genes: ADZ84528.1

3. Salicin 6-phosphate glucohydrolase, EC 3.2.1.86
   H2O + Salicin-6P => beta-D-Glucose 6-phosphate + Saligenin  (cytosol)
   Genes: ADZ84845.1 or ADZ85601.1

4. beta-D-Glucose 6-phosphate ketol-isomerase, EC 5.3.1.9
   beta-D-Glucose 6-phosphate <=> D-fructose-6-phosphate  (cytosol)
   Genes: ADZ82792.1

5. D-Glyceraldehyde-3-phosphate:NAD+ oxidoreductase(phosphorylating), EC 1.2.1.12, 1.2.1.59
   NAD + Phosphate + Glyceraldehyde3-phosphate <=> 1,3-Bisphospho-D-glycerate + NADH + H+  (cytosol)
   Genes: ADZ84534.1

6. ATP:3-phospho-D-glycerate 1-phosphotransferase, EC 2.7.2.3
   3-Phosphoglycerate + ATP <=> ADP + 1,3-Bisphospho-D-glycerate  (cytosol)
   Genes: ADZ84533.1

7. (S)-Lactate:NAD+ oxidoreductase, EC 1.1.1.27
   NAD + L-Lactate <=> NADH + Pyruvate + H+  (cytosol)
   Genes: ADZ83414.1

8. ATP:pyruvate 2-O-phosphotransferase, EC 2.7.1.40
   ATP + Pyruvate => ADP + Phosphoenolpyruvate + H+  (cytosol)
   Genes: ADZ82753.1 or ADZ83960.1 or ADZ84286.1

9. pyruvate:thiamin diphosphate acetaldehydetransferase (decarboxylating), EC 1.2.4.1, 2.2.1.6, 4.1.1.1
   Pyruvate + TPP + H+ => 2-Hydroxyethyl-ThPP + CO2  (cytosol)
   Genes: ADZ84556.1 and (ADZ84472.1 or ADZ84546.1 or ADZ84557.1)

10. pyruvate:ferredoxin 2-oxidoreductase (CoA-acetylating), EC 1.2.7.-, 1.2.7.1
   CoA + Pyruvate + 2 Oxidizedferredoxin => CO2 + Acetyl-CoA + H+ + 2 Reducedferredoxin  (cytosol)
   Genes: ADZ85831.1 or ADZ85832.1 or ADZ85834.1

11. D-glyceraldehyde-3-phosphate aldose-ketose-isomerase, EC 5.3.1.1
   Glyceraldehyde3-phosphate <=> Glycerone-phosphate  (cytosol)
   Genes: ADZ84532.1

12. Arbutin 6-phosphate glucohydrolase, EC 3.2.1.86
   H2O + Arbutin-6P => Quinol + beta-D-Glucose 6-phosphate  (cytosol)
   Genes: ADZ84845.1 or ADZ85601.1

13. 2-Phospho-D-glycerate 2,3-phosphomutase, EC 5.4.2.1, 5.4.2.11, 5.4.2.12
   2-Phospho-D-glycerate <=> 3-Phosphoglycerate  (cytosol)
   Genes: ADZ84531.1

14. Ethanol:NAD+ oxidoreductase, EC 1.1.1.1, 1.1.1.71
   Ethanol + NAD <=> NADH + H+ + Acetaldehyde  (cytosol)
   Genes: ADZ82512.1 or ADZ85547.1 or ADZ85772.1 or ADZ85259.1 or ADZ82276.1

15. Acetaldehyde:NAD+ oxidoreductase, EC 1.2.1.3, 1.2.1.5
   H2O + NAD + Acetaldehyde => NADH + Acetate + 2 H+  (cytosol)
   Genes: ADZ83712.1 or ADZ83889.1

16. D-glucose 1-epimerase, EC 5.1.3.3
   D-Glucose <=> beta-D-Glucose  (cytosol)
   Genes: ADZ82267.1 or ADZ84662.1

17. D-glyceraldehyde 3-phosphate:NADP+ oxidoreductase, EC 1.2.1.9
   H2O + NADP + Glyceraldehyde3-phosphate => NADPH + 2 H+ + 3-Phosphoglycerate  (cytosol)
   Genes: ADZ85636.1

Subsystem: Glycolysis / Gluconeogenesis